One subsystem of AGORA2 Acinetobacter guillouiae NIPH 991, a genome-scale metabolic model of Acinetobacter guillouiae NIPH 991, version 2.01: 22 reactions and 20 genes.

- Ethanolamine => Acetaldehyde + Ammonium in the cytosol. Ethanolamine ammonia-lyase (EC 4.3.1.7), encoded by F964_RS18740 or F964_RS18735. Rhea 15316; KEGG R00749; MetaNetX MNXR97968.
- Acetyl-CoA + D-Glucosamine 1-phosphate => N-Acetyl-D-glucosamine 1-phosphate + CoA + H+ in the cytosol. glucosamine-1-phosphate N-acetyltransferase (EC 2.3.1.157), encoded by F964_RS04840 and F964_RS04840. MetaNetX MNXR2417.
- ATP + Ammonium + Undecaprenyl-diphospho-N-acetylmuramoyl-(N-acetylglucosamine)-L-alanyl-D-glutamyl-L-lysyl-D-alanyl-D-alanine => ADP + H+ + phosphate + Undecaprenyl-diphospho-N-acetylmuramoyl-(N-acetylglucosamine)-L-alanyl-D-glutaminyl-L-lysyl-D-alanyl-D-alanine in the cytosol. glutamine synthetase (uaaAgld) (EC 6.3.1.2), encoded by F964_RS18665. MetaNetX MNXR83019.
- Glycerol 3-phosphate + fa6coa,Iso-C16:0 CoA Isohexadecanoyl-CoA <=> 1-hexadecanoyl-sn-glycerol 3-phosphate + CoA in the cytosol. Hexadecanoyl(palmitoyl)-glycerol-3-phosphate O-acyltransferase, encoded by F964_RS16095 or F964_RS01160. MetaNetX MNXR80496.
- D-Glucosamine 1-phosphate <=> D-Glucosamine 6-phosphate in the cytosol. phosphoglucosamine mutase (EC 5.4.2.10), encoded by F964_RS05235. MetaNetX MNXR4183.
- Glycerol 3-phosphate + Stearoyl-CoA (n-C18:0CoA) => 1-octadecanoyl-sn-glycerol 3-phosphate + CoA in the cytosol. Stearoyl-glycerol-3-phosphate O-acyltransferase, encoded by F964_RS01160 or F964_RS16095. MetaNetX MNXR92341.
- Glycerol 3-phosphate + Tetradecanoyl-CoA (n-C14:0CoA) <=> 1-tetradecanoyl-sn-glycerol 3-phosphate + CoA in the cytosol. Tetradecanoyl-CoA(myristoyl)-glycerol-3-phosphate O-acyltransferase, encoded by F964_RS16095 or F964_RS01160. MetaNetX MNXR28660.
- dTDP-4-dehydro-6-deoxy-alpha-D-glucose(2-) => dTDP-4-dehydro-6-deoxy-L-mannose(2-) in the cytosol. DTDP-4-Dehydrorhamnose 3, 5-Epimerase (EC 5.1.3.13), encoded by F964_RS22125. MetaNetX MNXR74752.
- H+ + NADPH + UDP-N-acetyl-3-O-(1-carboxyvinyl)-D-glucosamine => NADP+ + UDP-N-acetylmuramate in the cytosol. UDP-N-acetylenolpyruvoylglucosamine reductase (EC 1.1.1.158), encoded by F964_RS17395. MetaNetX MNXR55988.
- L-alanine + ATP + UDP-N-acetylmuramate => ADP + H+ + phosphate + UDP-N-acetylmuramoyl-L-alanine in the cytosol. UDP-N-acetylmuramoyl-L-alanine synthetase (EC 6.3.2.8), encoded by F964_RS05165. MetaNetX MNXR55986.
- ATP + D-Glutamate + UDP-N-acetylmuramoyl-L-alanine => ADP + H+ + phosphate + UDP-N-acetylmuramoyl-L-alanyl-D-glutamate in the cytosol. UDP-N-acetylmuramoyl-L-alanyl-D-glutamate synthetase (EC 6.3.2.9), encoded by F964_RS00240. MetaNetX MNXR5205.
- meso-2,6-Diaminoheptanedioate + ATP + UDP-N-acetylmuramoyl-L-alanyl-D-glutamate => ADP + H+ + phosphate + UDP-N-acetylmuramoyl-L-alanyl-D-gamma-glutamyl-meso-2,6-diaminopimelate in the cytosol. UDP-N-acetylmuramoyl-L-alanyl-D-glutamyl-meso-2,6-diaminopimelate synthetase (EC 6.3.2.13), encoded by F964_RS00565. MetaNetX MNXR5186.
- D-Alanyl-D-alanine + ATP + UDP-N-acetylmuramoyl-L-alanyl-D-gamma-glutamyl-meso-2,6-diaminopimelate => ADP + H+ + phosphate + UDP-N-acetylmuramoyl-L-alanyl-D-glutamyl-meso-2,6-diaminopimeloyl-D-alanyl-D-alanine in the cytosol. UDP-N-acetylmuramoyl-L-alanyl-D-glutamyl-meso-2,6-diaminopimeloyl-D-alanyl-D-alanine synthetase (EC 6.3.2.15), no gene assigned. MetaNetX MNXR5251.
- Undecaprenyl phosphate + UDP-N-acetylmuramoyl-L-alanyl-D-glutamyl-meso-2,6-diaminopimeloyl-D-alanyl-D-alanine => Undecaprenyl-diphospho-N-acetylmuramoyl-L-alanyl-D-glutamyl-meso-2,6-diaminopimeloyl-D-alanyl-D-alanine + UMP in the cytosol. phospho-N-acetylmuramoyl-pentapeptide-transferase (meso-2,6-diaminopimelate) (EC 2.7.8.13), encoded by F964_RS00575. MetaNetX MNXR4101.
- UDP-N-acetyl-alpha-D-glucosamine(2-) + Undecaprenyl-diphospho-N-acetylmuramoyl-L-alanyl-D-glutamyl-meso-2,6-diaminopimeloyl-D-alanyl-D-alanine => H+ + Undecaprenyl-diphospho-N-acetylmuramoyl-(N-acetylglucosamine)-L-ala-D-glu-meso-2,6-diaminopimeloyl-D-ala-D-ala + UDP in the cytosol. UDP-N-acetylglucosamine-N-acetylmuramyl-(pentapeptide)pyrophosphoryl-undecaprenol N-acetylglucosamine transferase (EC 2.4.1.227), encoded by F964_RS05160. MetaNetX MNXR55985.
- ATP + Ammonium + Undecaprenyl-diphospho-N-acetylmuramoyl-(N-acetylglucosamine)-L-ala-D-glu-meso-2,6-diaminopimeloyl-D-ala-D-ala => ADP + H+ + phosphate + Undecaprenyl-diphospho-N-acetylmuramoyl-(N-acetylglucosamine)-L-alanyl-D-glutaminyl-meso-2,6-diaminopimeloyl-D-alanyl-D-alanine in the cytosol. glutamine synthetase (uaagmda) (EC 6.3.1.2), encoded by F964_RS18665. MetaNetX MNXR83021.
- Peptidoglycan polymer (n-1 subunits) + H+ + Undecaprenyl-diphospho-N-acetylmuramoyl-(N-acetylglucosamine)-L-ala-D-glu-meso-2,6-diaminopimeloyl-D-ala-D-ala => Peptidoglycan polymer (n subunits) + CO2 + Undecaprenyl diphosphate in the cytosol. Peptidoglycan subunit synthesis, encoded by F964_RS00585 or F964_RS11325. MetaNetX MNXR67415.
- H2O + Undecaprenyl diphosphate => H+ + phosphate + Undecaprenyl phosphate in the cytosol. undecaprenyl-diphosphatase (EC 3.6.1.27), encoded by F964_RS03220 or F964_RS10610 or F964_RS08965. MetaNetX MNXR55989.
- UDP-N-acetylmuramoyl-L-alanyl-gamma-D-glutamyl-L-lysyl-D-alanyl-D-alanine + Undecaprenyl phosphate => Undecaprenyl-diphospho-N-acetylmuramoyl-L-alanyl-gamma-D-glutamyl-L-lysyl-D-alanyl-D-alanine + UMP in the cytosol. phospho-N-acetylmuramoyl-pentapeptide-transferase (gamma-glutamate) (EC 2.7.8.13), encoded by F964_RS00575. MetaNetX MNXR55822.
- Undecaprenyl-diphospho-N-acetylmuramoyl-L-alanyl-gamma-D-glutamyl-L-lysyl-D-alanyl-D-alanine + UDP-N-acetyl-alpha-D-glucosamine(2-) => H+ + Undecaprenyl-diphospho-N-acetylmuramoyl-(N-acetylglucosamine)-L-alanyl-gamma-D-glutamyl-L-lysyl-D-alanyl-D-alanine + UDP in the cytosol. UDP-N-acetylglucosamine-N-acetylmuramyl-(pentapeptide)pyrophosphoryl-undecaprenol N-acetylglucosamine transferase (EC 2.4.1.227), encoded by F964_RS05160. MetaNetX MNXR55984.
- ATP + Ammonium + Undecaprenyl-diphospho-N-acetylmuramoyl-(N-acetylglucosamine)-L-alanyl-gamma-D-glutamyl-L-lysyl-D-alanyl-D-alanine => ADP + H+ + phosphate + Undecaprenyl-diphospho-N-acetylmuramoyl-(N-acetylglucosamine)-L-alanyl-D-isoglutaminyl-L-lysyl-D-alanyl-D-alanine in the cytosol. glutamine synthetase (uaaGgla) (EC 6.3.1.2), encoded by F964_RS18665. MetaNetX MNXR83020.
- Farnesyl diphosphate + 8 Isopentenyl diphosphate => 8 Diphosphate + Undecaprenyl diphosphate in the cytosol. Undecaprenyl diphosphate synthase (EC 2.5.1.31), encoded by F964_RS16960. MetaNetX MNXR55990.

Genes: F964_RS18740, F964_RS18735, F964_RS04840, F964_RS18665, F964_RS16095, F964_RS01160, F964_RS00575, F964_RS00585, F964_RS11325, F964_RS05235, F964_RS22125, F964_RS00565, F964_RS05160, F964_RS00240, F964_RS05165, F964_RS17395, F964_RS03220, F964_RS10610, F964_RS08965, F964_RS16960

Subsystem: Cell wall biosynthesis